One subsystem of AGORA2 Shigella sonnei 3233 85, a genome-scale metabolic model of Shigella sonnei 3233 85, version 2.01: 16 reactions and 13 genes.

reaction | equation | compartment | EC | gene rule | PMID
adenosylcobinamide-phosphate synthase | adenosyl-cobyric acid + 1-Aminopropan-2-ol + ATP -> Adenosyl cobinamide + ADP + proton + hydrogenphosphate | cytosol | 6.3.1.10 | 766163.3.1189.peg | -
Adenosyl cobinamide kinase | Adenosyl cobinamide + ATP -> Adenosyl cobinamide phosphate + ADP + proton | cytosol | 2.7.1.156 | BD79_RS12215 | -
Adenosyl cobinamide phosphate guanyltransferase | Adenosyl cobinamide phosphate + GTP + proton -> Adenosine-GDP-cobinamide + Diphosphate | cytosol | 2.7.1.156 | 766163.3.2315_35.peg | -
Adenosylcobalamin 5-phosphate synthase | Adenosine-GDP-cobinamide + N1-(alpha-D-ribosyl)-5,6-dimethylbenzimidazole -> Adenosylcobalamin + GMP + proton | cytosol | 3.1.3.73 | 766163.3.2314_37.peg | -
Adenosyl cobinamide kinase (GTP) | Adenosyl cobinamide + GTP -> Adenosyl cobinamide phosphate + GDP + proton | cytosol | 2.7.1.156 | BD79_RS12215 | -
Cobinamide adenyltransferase | ATP + Cobinamide + proton <-> Adenosyl cobinamide + triphosphate(5-) | cytosol | 2.5.1.17 | BD79_RS13295 | -
adenosylcobinamide-phosphate synthase | adenosyl-cobyric acid + D-1-Aminopropan-2-ol O-phosphate + ATP -> Adenosyl cobinamide phosphate + ADP + proton + hydrogenphosphate | cytosol | 6.3.1.10 | 766163.3.1189.peg | -
NADH cobIIalamin oxidoreductase | 2 Cob(I)alamin + proton + Nicotinamide adenine dinucleotide <-> 2 Cob(II)alamin + Nicotinamide adenine dinucleotide - reduced | cytosol | 1.16.1.4 | BD79_RS12135 | -
Oxygen Independent coproporphyrinogen-III oxidase | 2 S-Adenosyl-L-methionine + Coproporphyrinogen III -> 2 Carbon dioxide + 2 5-Deoxyadenosine + 2 L-methionine + Protoporphyrinogen IX | cytosol | 1.3.99.22 | BD79_RS02705 | -
protoporphyrinogen oxidase (anaerobic) | 3 Fumarate + Protoporphyrinogen IX -> Protoporphyrin + 3 Succinate | cytosol | 1.3.3.4 | BD79_RS02795 | -
cob(I)yrinic acid a,c-diamide adenosyltransferase | ATP + Cob(I)yrinate a,c diamide + proton -> Adenosyl cobyrinate diamide + triphosphate(5-) | cytosol | 2.5.1.17 | 766163.3.2065_29.peg or 766163.3.2331_31.peg | -
alpha-ribazole 5-phosphate phosphatase | N1-(5-Phospho-alpha-D-ribosyl)-5,6-dimethylbenzimidazole + Water -> hydrogenphosphate + N1-(alpha-D-ribosyl)-5,6-dimethylbenzimidazole | cytosol | 3.1.3.- | BD79_RS19315 | -
S adenosyl L methionine uroporphyrinogen III C methyltransferase | S-Adenosyl-L-methionine + Uroporphyrinogen III <-> S-Adenosyl-L-homocysteine + proton + Precorrin 1 | cytosol | - | BD79_RS05315 | -
S adenosyl L methionine precorrin 1 C methyltransferase | S-Adenosyl-L-methionine + Precorrin 1 <-> S-Adenosyl-L-homocysteine + dihydrosirohydrochlorin | cytosol | - | BD79_RS05315 | -
sirohydrochlorin dehydrogenase (NAD) | dihydrosirohydrochlorin + Nicotinamide adenine dinucleotide -> proton + Nicotinamide adenine dinucleotide - reduced + sirohydrochlorin | cytosol | 1.3.1.76, 2.1.1.107 | 766163.3.3884_1.peg or 766163.3.3884_1.peg | -
sirohydrochlorin ferrochelatase | Fe2+ + sirohydrochlorin -> 3 proton + Siroheme | cytosol | 2.1.1.107, 1.3.1.76, 4.99.1.4 | BD79_RS05315 | -

Genes: 766163.3.2315_35.peg, 766163.3.1189.peg, BD79_RS12215, 766163.3.2314_37.peg, BD79_RS13295, BD79_RS12135, BD79_RS02705, 766163.3.2065_29.peg, 766163.3.2331_31.peg, BD79_RS05315, BD79_RS02795, BD79_RS19315, 766163.3.3884_1.peg

Subsystem: Vitamin B12 metabolism